One subsystem of AGORA2 Helicobacter pylori GAM260ASi, a genome-scale metabolic model of Helicobacter pylori GAM260ASi, version 2.01: 22 reactions and 11 genes.
Reactions are grouped by the subsystem they have in other AGORA2 strains.

- Aldophosphamide + H+ + NADH <-> Alcophosphamide + NAD+ in the cytoplasm. alcophosphamide:NAD+ oxidoreductase, encoded by HMPREF1416_RS06935 or HMPREF1416_RS07315.
- H2O + NAD+ + o-Formylbenzoic acid <-> 2 H+ + NADH + Phthalate in the cytoplasm. 2-carboxybenzaldehyde dehydrogenase, encoded by HMPREF1416_RS06500 or WP_001952364.1.
- H+ + 2,3,5-Trichloro-cis,cis-muconate <-> Hydrochloric Acid + 2,5-Dichloro-carboxymethylenebut-2-en-4-olide in the cytoplasm. 2-chloro-2,5-dihydro-5-oxofuran-2-acetate lyase, encoded by WP_001952168.1.
- 3-Chloro-cis,cis-muconate + H+ <-> Hydrochloric Acid + 4-Carboxymethylenebut-2-en-4-olide in the cytoplasm. 3-Chloro-cis,cis-muconate cycloisomerisation, encoded by WP_001952168.1.
- Hydrochloric Acid + trans-2-Chlorodienelactone <-> 2,5-Dichloro-cis,cis-muconate + H+ in the cytoplasm. 2,5-Dichloro-cis,cis-muconate synthase, encoded by WP_001952168.1.
- cis-3-Chloro-2-propene-1-ol + NAD+ <-> cis-3-Chloroallyl aldehyde + H+ + NADH in the cytoplasm. cis-3-Chloro-2-propene-1-ol:NAD+ oxidoreductase, encoded by HMPREF1416_RS07315 or HMPREF1416_RS06935.
- 5-Deoxy-5-fluorocytidine + H2O + H+ <-> 5-Deoxy-5-fluorouridine + Ammonium in the cytoplasm. 5-deoxy-5-fluorocytidine aminohydrolase, encoded by HMPREF1416_RS04660.
- formaldehyde + Mycothiol + NAD+ <-> H+ + NADH + S-Formylmycothiol in the cytoplasm. formaldehyde:NAD+ oxidoreductase (mycothiol-formylating), encoded by HMPREF1416_RS06500 or WP_001952364.1.
- 2-Fluoro-cis,cis-muconate + H+ <-> 5-Fluoromuconolactone in the cytoplasm. 5-fluoromuconolactone lyase (decyclizing), encoded by WP_001952168.1.
- ATP + Guanidinoethyl methyl phosphate <-> ADP + H+ + N-Phosphoguanidinoethyl methyl phosphate in the cytoplasm. ATP:guanidinoethyyl-methyl-phosphate phosphotransferase, encoded by HMPREF1416_RS05470.
- Chloral Hydrate + H+ + NADH -> Trichloroethanol + H2O + NAD+ in the cytoplasm. Trichloroethanol:NAD+ Oxidoreductase (EC 1.1.1.1), encoded by HMPREF1416_RS07315 or HMPREF1416_RS06935.
- 2-Hydroxy-4-hydroxymethyl-benzaldehyde + H2O + NAD+ <-> 4-Hydroxymethylsalicylate + 2 H+ + NADH in the cytoplasm. 4-Hydroxymethylsalicylaldehyde: NAD+ Oxidoreductase, encoded by WP_001952364.1 or HMPREF1416_RS06500.
- 1-Hydroxy-2-naphthaldehyde + H2O + NAD+ <-> 1-Hydroxy-2-naphthoate + 2 H+ + NADH in the cytoplasm. 1-Hydroxy-2-naphthaldehyde: NAD+ Oxidoreductase, encoded by WP_001952364.1 or HMPREF1416_RS06500.
- 4-Hydroxy-5-phenyltetrahydro-1,3-oxazin-2-one + NAD+ <-> 5-Phenyl-1,3-oxazinane-2,4-dione + H+ + NADH in the cytoplasm. 4-hydroxy-5-phenyltetrahydro-1,3-oxazin-2-one:NAD+ oxidoreductase, encoded by HMPREF1416_RS07315 or HMPREF1416_RS06935.
- ATP + Deoxy-5-methylcytidylate <-> 5-Methyldeoxycytidine diphosphate + ADP in the cytoplasm. ATP:5-methyldeoxycytidine-5-phosphate phosphotransferase, encoded by WP_001148063.1.
- H2O + 2-Hydroxy-3-methylbenzaldehyde + NAD+ <-> 3-Methylsalicylate + 2 H+ + NADH in the cytoplasm. 3-Methylsalicylaldehyde: NAD+ Oxidoreductase, encoded by WP_001952364.1 or HMPREF1416_RS06500.
- 1-Naphthaldehyde + H2O + NAD+ <-> alpha-Naphthoic acid + 2 H+ + NADH in the cytoplasm. 1-Naphthaldehyde: NAD+ Oxidoreductase, encoded by HMPREF1416_RS06500 or WP_001952364.1.
- 2-Naphthaldehyde + H2O + NAD+ <-> beta-Naphthoic acid + 2 H+ + NADH in the cytoplasm. 2-Naphthaldehyde: NAD+ Oxidoreductase, encoded by HMPREF1416_RS06500 or WP_001952364.1.
- 2-Phenyl-1,3-propanediol monocarbamate + NAD+ <-> 3-Carbamoyl-2-phenylpropionaldehyde + H+ + NADH in the cytoplasm. 2-phenyl-1,3-propanediol monocarbamate:NAD+ oxidoreductase, encoded by HMPREF1416_RS06935 or HMPREF1416_RS07315.
- NAD+ + trans-3-Chloro-2-propene-1-ol <-> H+ + NADH + trans-3-Chloroallyl aldehyde in the cytoplasm. trans-3-Chloro-2-propene-1-ol:NAD+ oxidoreductase, encoded by HMPREF1416_RS07315 or HMPREF1416_RS06935.
- 6-Thioinosine 5-monophosphate + H2O + NAD+ <-> 6-Thioxanthine 5-monophosphate + H+ + NADH in the cytoplasm. 6-thioinosine 5-monophosphate:NAD+ oxidoreductase, encoded by WP_001952903.1.
- ATP + Viomycin <-> ADP + H+ + O-Phosphoviomycin in the cytoplasm. ATP:viomycin O-phosphotransferase, encoded by HMPREF1416_RS03135 or WP_001279217.1.

Genes: HMPREF1416_RS06935, HMPREF1416_RS07315, HMPREF1416_RS06500, WP_001952364.1, WP_001952168.1, HMPREF1416_RS04660, HMPREF1416_RS05470, WP_001148063.1, WP_001952903.1, HMPREF1416_RS03135, WP_001279217.1

Subsystem: Xenobiotics metabolism